A KEGG organism pathway
Organism: Erythrobacter sp. 3-20A1M (Prokaryotes > Bacteria > Alphaproteobacteria > Erythrobacter)
The steps and any description are KEGG's general ones. This genome's genes are matched to them by orthology.
Only part of this genome's gene assignments is listed here.

## Reaction sequence 1
(1) Pyruvate => (S)-2-Acetolactate. (S)-2-Acetolactate + CO2 <=> 2 Pyruvate (R00226, EC 2.2.1.6). Catalysed by acetolactate synthase I/II/III large subunit: ilvB (F7D01_00280), F7D01_07860, F7D01_12205; acetolactate synthase I/III small subunit: ilvN (F7D01_00285).
(2) (S)-2-Acetolactate <=> 3-Hydroxy-3-methyl-2-oxobutanoic acid (R05071, EC 1.1.1.86). Catalysed by ketol-acid reductoisomerase: ilvC (F7D01_00290).
(3) 3-Hydroxy-3-methyl-2-oxobutanoic acid => (R)-2,3-Dihydroxy-3-methylbutanoate. (R)-2,3-Dihydroxy-3-methylbutanoate + NADP+ <=> 3-Hydroxy-3-methyl-2-oxobutanoic acid + NADPH + H+ (R04440, EC 1.1.1.86). Catalysed by ketol-acid reductoisomerase: ilvC.
  Alternative to steps 2-3: (S)-2-Acetolactate => (R)-2,3-Dihydroxy-3-methylbutanoate. (R)-2,3-Dihydroxy-3-methylbutanoate + NADP+ <=> (S)-2-Acetolactate + NADPH + H+ (R04439, EC 1.1.1.86). Catalysed by ketol-acid reductoisomerase: ilvC.
(4) (R)-2,3-Dihydroxy-3-methylbutanoate => 3-Methyl-2-oxobutanoic acid. (R)-2,3-Dihydroxy-3-methylbutanoate <=> 3-Methyl-2-oxobutanoic acid + H2O (R04441, EC 4.2.1.9). Catalysed by dihydroxy-acid dehydratase: ilvD (F7D01_00445).
(5) 3-Methyl-2-oxobutanoic acid <=> L-Valine. L-Valine + 2-Oxoglutarate <=> 3-Methyl-2-oxobutanoic acid + L-Glutamate (R01214, EC 2.6.1.42). Catalysed by branched-chain amino acid aminotransferase: F7D01_01620.
(6) New starting compound: 2-Oxobutanoate => (S)-2-Aceto-2-hydroxybutanoate. Pyruvate + 2-Oxobutanoate <=> (S)-2-Aceto-2-hydroxybutanoate + CO2 (R08648, EC 2.2.1.6). Catalysed by acetolactate synthase I/II/III large subunit: ilvB, F7D01_07860, F7D01_12205; acetolactate synthase I/III small subunit: ilvN.
(7) (S)-2-Aceto-2-hydroxybutanoate <=> (R)-3-Hydroxy-3-methyl-2-oxopentanoate (R05069, EC 1.1.1.86). Catalysed by ketol-acid reductoisomerase: ilvC.
(8) (R)-3-Hydroxy-3-methyl-2-oxopentanoate => (R)-2,3-Dihydroxy-3-methylpentanoate. (R)-2,3-Dihydroxy-3-methylpentanoate + NADP+ <=> (R)-3-Hydroxy-3-methyl-2-oxopentanoate + NADPH + H+ (R05068, EC 1.1.1.86). Catalysed by ketol-acid reductoisomerase: ilvC.
(9) (R)-2,3-Dihydroxy-3-methylpentanoate => (S)-3-Methyl-2-oxopentanoic acid. (R)-2,3-Dihydroxy-3-methylpentanoate <=> (S)-3-Methyl-2-oxopentanoic acid + H2O (R05070, EC 4.2.1.9). Catalysed by dihydroxy-acid dehydratase: ilvD.
(10) (S)-3-Methyl-2-oxopentanoic acid <=> L-Isoleucine. L-Isoleucine + 2-Oxoglutarate <=> (S)-3-Methyl-2-oxopentanoic acid + L-Glutamate (R02199, EC 2.6.1.42). Catalysed by branched-chain amino acid aminotransferase: F7D01_01620.

## Reaction sequence 2
(1) L-Aspartate => 4-Phospho-L-aspartate. ATP + L-Aspartate <=> ADP + 4-Phospho-L-aspartate (R00480, EC 2.7.2.4). Catalysed by aspartate kinase: F7D01_09175.
(2) 4-Phospho-L-aspartate => L-Aspartate 4-semialdehyde. L-Aspartate 4-semialdehyde + Orthophosphate + NADP+ <=> 4-Phospho-L-aspartate + NADPH + H+ (R02291, EC 1.2.1.11). Catalysed by aspartate-semialdehyde dehydrogenase: F7D01_00835.
(3) L-Aspartate 4-semialdehyde => (2S,4S)-4-Hydroxy-2,3,4,5-tetrahydrodipicolinate. L-Aspartate 4-semialdehyde + Pyruvate <=> (2S,4S)-4-Hydroxy-2,3,4,5-tetrahydrodipicolinate + H2O (R10147, EC 4.3.3.7). Catalysed by 4-hydroxy-tetrahydrodipicolinate synthase: F7D01_01130.
(4) (2S,4S)-4-Hydroxy-2,3,4,5-tetrahydrodipicolinate => 2,3,4,5-Tetrahydrodipicolinate. 2,3,4,5-Tetrahydrodipicolinate + NAD+ + H2O <=> (2S,4S)-4-Hydroxy-2,3,4,5-tetrahydrodipicolinate + NADH + H+ (R04198, EC 1.17.1.8). Catalysed by 4-hydroxy-tetrahydrodipicolinate reductase: F7D01_05055. Alternatively: 2,3,4,5-Tetrahydrodipicolinate + NADP+ + H2O <=> (2S,4S)-4-Hydroxy-2,3,4,5-tetrahydrodipicolinate + NADPH + H+ (R04199, EC 1.17.1.8). Catalysed by 4-hydroxy-tetrahydrodipicolinate reductase: F7D01_05055.
(5) 2,3,4,5-Tetrahydrodipicolinate => N-Succinyl-2-L-amino-6-oxoheptanedioate. Succinyl-CoA + 2,3,4,5-Tetrahydrodipicolinate + H2O <=> CoA + N-Succinyl-2-L-amino-6-oxoheptanedioate (R04365, EC 2.3.1.117). Catalysed by 2,3,4,5-tetrahydropyridine-2,6-dicarboxylate N-succinyltransferase: dapD (F7D01_10010).
(6) N-Succinyl-2-L-amino-6-oxoheptanedioate => N-Succinyl-LL-2,6-diaminoheptanedioate. N-Succinyl-LL-2,6-diaminoheptanedioate + 2-Oxoglutarate <=> N-Succinyl-2-L-amino-6-oxoheptanedioate + L-Glutamate (R04475, EC 2.6.1.17). Catalysed by acetylornithine/N-succinyldiaminopimelate aminotransferase: F7D01_07225.
(7) N-Succinyl-LL-2,6-diaminoheptanedioate => LL-2,6-Diaminoheptanedioate. N-Succinyl-LL-2,6-diaminoheptanedioate + H2O <=> Succinate + LL-2,6-Diaminoheptanedioate (R02734, EC 3.5.1.18). Catalysed by succinyl-diaminopimelate desuccinylase: dapE (F7D01_05085).
(8) LL-2,6-Diaminoheptanedioate <=> meso-2,6-Diaminoheptanedioate (R02735, EC 5.1.1.7). Catalysed by diaminopimelate epimerase: F7D01_12185.
(9) meso-2,6-Diaminoheptanedioate => L-Lysine. meso-2,6-Diaminoheptanedioate <=> L-Lysine + CO2 (R00451, EC 4.1.1.20). Catalysed by diaminopimelate decarboxylase: F7D01_00400, lysA (F7D01_02750).

## Reaction sequence 3
(1) 5-Phospho-alpha-D-ribose 1-diphosphate => 1-(5-Phospho-D-ribosyl)-ATP. 1-(5-Phospho-D-ribosyl)-ATP + Diphosphate <=> ATP + 5-Phospho-alpha-D-ribose 1-diphosphate (R01071, EC 2.4.2.17). Catalysed by ATP phosphoribosyltransferase: F7D01_11045.
(2) 1-(5-Phospho-D-ribosyl)-ATP => Phosphoribosyl-AMP. 1-(5-Phospho-D-ribosyl)-ATP + H2O <=> Phosphoribosyl-AMP + Diphosphate (R04035, EC 3.6.1.31). Catalysed by phosphoribosyl-ATP pyrophosphohydrolase: F7D01_05010.
(3) Phosphoribosyl-AMP => 5-(5-Phospho-D-ribosylaminoformimino)-1-(5-phosphoribosyl)-imidazole-4-carboxamide. Phosphoribosyl-AMP + H2O <=> 5-(5-Phospho-D-ribosylaminoformimino)-1-(5-phosphoribosyl)-imidazole-4-carboxamide (R04037, EC 3.5.4.19). Catalysed by phosphoribosyl-AMP cyclohydrolase: hisI (F7D01_14915).
(4) 5-(5-Phospho-D-ribosylaminoformimino)-1-(5-phosphoribosyl)-imidazole-4-carboxamide <=> N-(5'-Phospho-D-1'-ribulosylformimino)-5-amino-1-(5''-phospho-D-ribosyl)-4-imidazolecarboxamide (R04640, EC 5.3.1.16). Catalysed by phosphoribosylformimino-5-aminoimidazole carboxamide ribotide isomerase: hisA (F7D01_05020).
(5) N-(5'-Phospho-D-1'-ribulosylformimino)-5-amino-1-(5''-phospho-D-ribosyl)-4-imidazolecarboxamide => D-erythro-1-(Imidazol-4-yl)glycerol 3-phosphate. N-(5'-Phospho-D-1'-ribulosylformimino)-5-amino-1-(5''-phospho-D-ribosyl)-4-imidazolecarboxamide + L-Glutamine <=> D-erythro-1-(Imidazol-4-yl)glycerol 3-phosphate + 1-(5'-Phosphoribosyl)-5-amino-4-imidazolecarboxamide + L-Glutamate (R04558, EC 4.3.2.10). Catalysed by imidazole glycerol-phosphate synthase subunit HisF: hisF (F7D01_05015); imidazole glycerol-phosphate synthase subunit HisH: hisH (F7D01_05025).
(6) D-erythro-1-(Imidazol-4-yl)glycerol 3-phosphate => 3-(Imidazol-4-yl)-2-oxopropyl phosphate. D-erythro-1-(Imidazol-4-yl)glycerol 3-phosphate <=> 3-(Imidazol-4-yl)-2-oxopropyl phosphate + H2O (R03457, EC 4.2.1.19). Catalysed by imidazoleglycerol-phosphate dehydratase: hisB (F7D01_05030).
(7) 3-(Imidazol-4-yl)-2-oxopropyl phosphate => L-Histidinol phosphate. L-Histidinol phosphate + 2-Oxoglutarate <=> 3-(Imidazol-4-yl)-2-oxopropyl phosphate + L-Glutamate (R03243, EC 2.6.1.9). Catalysed by histidinol-phosphate aminotransferase: F7D01_09935.
(8) L-Histidinol phosphate => L-Histidinol. L-Histidinol phosphate + H2O <=> L-Histidinol + Orthophosphate (R03013, EC 3.1.3.15). Catalysed by histidinol-phosphatase: hisN (F7D01_07130).
(9) L-Histidinol => L-Histidinal. L-Histidinol + NAD+ <=> L-Histidinal + NADH + H+ (R03012, EC 1.1.1.23). Catalysed by histidinol dehydrogenase: hisD (F7D01_11040).
(10) L-Histidinal => L-Histidine. L-Histidinal + H2O + NAD+ <=> L-Histidine + NADH + H+ (R01163, EC 1.1.1.23). Catalysed by histidinol dehydrogenase: hisD.

## Reaction sequence 4
(1) Glycerone phosphate <=> D-Glyceraldehyde 3-phosphate. D-Glyceraldehyde 3-phosphate <=> Glycerone phosphate (R01015, EC 5.3.1.1). Catalysed by triosephosphate isomerase (TIM): F7D01_14400.
(2) D-Glyceraldehyde 3-phosphate <=> 3-Phospho-D-glyceroyl phosphate. D-Glyceraldehyde 3-phosphate + Orthophosphate + NAD+ <=> 3-Phospho-D-glyceroyl phosphate + NADH + H+ (R01061, EC 1.2.1.12, 1.2.1.59). Catalysed by glyceraldehyde 3-phosphate dehydrogenase (phosphorylating): gap (F7D01_13950); glyceraldehyde-3-phosphate dehydrogenase (NAD(P)+) (phosphorylating): F7D01_12540. Alternatively: D-Glyceraldehyde 3-phosphate + Orthophosphate + NADP+ <=> 3-Phospho-D-glyceroyl phosphate + NADPH + H+ (R01063, EC 1.2.1.59). Catalysed by glyceraldehyde-3-phosphate dehydrogenase (NAD(P)+) (phosphorylating): F7D01_12540.
(3) 3-Phospho-D-glyceroyl phosphate <=> 3-Phospho-D-glycerate. ATP + 3-Phospho-D-glycerate <=> ADP + 3-Phospho-D-glyceroyl phosphate (R01512, EC 2.7.2.3). Catalysed by phosphoglycerate kinase: pgk (F7D01_12475), pgk (F7D01_13955).
(4) 3-Phospho-D-glycerate <=> 2-Phospho-D-glycerate. 2-Phospho-D-glycerate <=> 3-Phospho-D-glycerate (R01518, EC 5.4.2.11). Catalysed by 2,3-bisphosphoglycerate-dependent phosphoglycerate mutase: gpmA (F7D01_06940).
(5) 2-Phospho-D-glycerate <=> Phosphoenolpyruvate. 2-Phospho-D-glycerate <=> Phosphoenolpyruvate + H2O (R00658, EC 4.2.1.11). Catalysed by enolase 1/2/3: F7D01_00095, F7D01_12560.
(6) Phosphoenolpyruvate => Pyruvate. ATP + Pyruvate <=> ADP + Phosphoenolpyruvate (R00200, EC 2.7.1.40). Catalysed by pyruvate kinase: pyk (F7D01_09115).

## Reaction sequence 5
(1) Chorismate => Anthranilate. Chorismate + Ammonia <=> Anthranilate + Pyruvate + H2O (R00985, EC 4.1.3.27). Catalysed by anthranilate synthase component I: trpE (F7D01_14390); anthranilate synthase component II: F7D01_14375. Alternatively: Chorismate + L-Glutamine <=> Anthranilate + Pyruvate + L-Glutamate (R00986, EC 4.1.3.27). Catalysed by anthranilate synthase component I: trpE; anthranilate synthase component II: F7D01_14375.
(2) Anthranilate => N-(5-Phospho-D-ribosyl)anthranilate. N-(5-Phospho-D-ribosyl)anthranilate + Diphosphate <=> Anthranilate + 5-Phospho-alpha-D-ribose 1-diphosphate (R01073, EC 2.4.2.18). Catalysed by anthranilate phosphoribosyltransferase: trpD (F7D01_14370).
(3) N-(5-Phospho-D-ribosyl)anthranilate <=> 1-(2-Carboxyphenylamino)-1-deoxy-D-ribulose 5-phosphate (R03509, EC 5.3.1.24). Catalysed by phosphoribosylanthranilate isomerase: F7D01_00985.
(4) 1-(2-Carboxyphenylamino)-1-deoxy-D-ribulose 5-phosphate => Indoleglycerol phosphate. 1-(2-Carboxyphenylamino)-1-deoxy-D-ribulose 5-phosphate <=> Indoleglycerol phosphate + CO2 + H2O (R03508, EC 4.1.1.48). Catalysed by indole-3-glycerol phosphate synthase: trpC (F7D01_14365).
(5) Indoleglycerol phosphate => L-Tryptophan. L-Serine + Indoleglycerol phosphate <=> L-Tryptophan + D-Glyceraldehyde 3-phosphate + H2O (R02722, EC 4.2.1.20). Catalysed by tryptophan synthase alpha chain: F7D01_00995; tryptophan synthase beta chain: trpB (F7D01_00990).

## Reaction sequence 6
(1) L-Aspartate => 4-Phospho-L-aspartate. Reaction R00480 (F7D01_09175), as in step 1 of reaction sequence 2.
(2) 4-Phospho-L-aspartate => L-Aspartate 4-semialdehyde. Reaction R02291 (F7D01_00835), as in step 2 of reaction sequence 2.
(3) L-Aspartate 4-semialdehyde => L-Homoserine. L-Homoserine + NAD+ <=> L-Aspartate 4-semialdehyde + NADH + H+ (R01773, EC 1.1.1.3). Catalysed by homoserine dehydrogenase: F7D01_07105. Alternatively: L-Homoserine + NADP+ <=> L-Aspartate 4-semialdehyde + NADPH + H+ (R01775, EC 1.1.1.3). Catalysed by homoserine dehydrogenase: F7D01_07105.
(4) L-Homoserine => O-Phospho-L-homoserine. ATP + L-Homoserine <=> ADP + O-Phospho-L-homoserine (R01771, EC 2.7.1.39). Catalysed by homoserine kinase type II: thrB (F7D01_03195).
(5) O-Phospho-L-homoserine => L-Threonine. O-Phospho-L-homoserine + H2O <=> L-Threonine + Orthophosphate (R01466, EC 4.2.3.1). Catalysed by threonine synthase: F7D01_11225.

## Reaction sequence 7
(1) L-Glutamate => N-Acetyl-L-glutamate. Acetyl-CoA + L-Glutamate <=> CoA + N-Acetyl-L-glutamate (R00259, EC 2.3.1.1). Catalysed by glutamate N-acetyltransferase / amino-acid N-acetyltransferase: argJ (F7D01_13470).
(2) N-Acetyl-L-glutamate => N-Acetyl-L-glutamate 5-phosphate. ATP + N-Acetyl-L-glutamate <=> ADP + N-Acetyl-L-glutamate 5-phosphate (R02649, EC 2.7.2.8). Catalysed by acetylglutamate kinase: argB (F7D01_08640).
(3) N-Acetyl-L-glutamate 5-phosphate => N-Acetyl-L-glutamate 5-semialdehyde. N-Acetyl-L-glutamate 5-semialdehyde + Orthophosphate + NADP+ <=> N-Acetyl-L-glutamate 5-phosphate + NADPH + H+ (R03443, EC 1.2.1.38). Catalysed by N-acetyl-gamma-glutamyl-phosphate reductase: argC (F7D01_03070).
(4) N-Acetyl-L-glutamate 5-semialdehyde => N-Acetylornithine. N-Acetylornithine + 2-Oxoglutarate <=> N-Acetyl-L-glutamate 5-semialdehyde + L-Glutamate (R02283, EC 2.6.1.11). Catalysed by acetylornithine/N-succinyldiaminopimelate aminotransferase: F7D01_07225.
(5) N-Acetylornithine => L-Ornithine. N-Acetylornithine + L-Glutamate <=> L-Ornithine + N-Acetyl-L-glutamate (R02282, EC 2.3.1.35). Catalysed by glutamate N-acetyltransferase / amino-acid N-acetyltransferase: argJ.

## Reaction sequence 8
(1) D-Fructose 6-phosphate + D-Glyceraldehyde 3-phosphate <=> D-Erythrose 4-phosphate + D-Xylulose 5-phosphate (R01067, EC 2.2.1.1). Catalysed by transketolase: tkt (F7D01_13945).
(2) D-Erythrose 4-phosphate + D-Fructose 6-phosphate <=> Sedoheptulose 7-phosphate + D-Glyceraldehyde 3-phosphate. Sedoheptulose 7-phosphate + D-Glyceraldehyde 3-phosphate <=> D-Erythrose 4-phosphate + D-Fructose 6-phosphate (R08575, EC 2.2.1.2). Catalysed by transaldolase: fsa (F7D01_02020).
(3) Sedoheptulose 7-phosphate + D-Glyceraldehyde 3-phosphate <=> D-Ribose 5-phosphate + D-Xylulose 5-phosphate (R01641, EC 2.2.1.1). Catalysed by transketolase: tkt.
(4) D-Xylulose 5-phosphate <=> D-Ribulose 5-phosphate. D-Ribulose 5-phosphate <=> D-Xylulose 5-phosphate (R01529, EC 5.1.3.1). Catalysed by ribulose-phosphate 3-epimerase: F7D01_06100.
(5) D-Ribulose 5-phosphate <=> D-Ribose 5-phosphate. D-Ribose 5-phosphate <=> D-Ribulose 5-phosphate (R01056, EC 5.3.1.6). Catalysed by ribose 5-phosphate isomerase B: rpiB (F7D01_00170).

## Reaction sequence 9
(1) 3-Phospho-D-glycerate <=> 3-Phosphonooxypyruvate. 3-Phospho-D-glycerate + NAD+ <=> 3-Phosphonooxypyruvate + NADH + H+ (R01513, EC 1.1.1.95). Catalysed by D-3-phosphoglycerate dehydrogenase / 2-oxoglutarate reductase: F7D01_02790.
(2) 3-Phosphonooxypyruvate <=> O-Phospho-L-serine. O-Phospho-L-serine + 2-Oxoglutarate <=> 3-Phosphonooxypyruvate + L-Glutamate (R04173, EC 2.6.1.52). Catalysed by phosphoserine aminotransferase: F7D01_02795.
(3) O-Phospho-L-serine => L-Serine. O-Phospho-L-serine + H2O <=> L-Serine + Orthophosphate (R00582, EC 3.1.3.3). Catalysed by phosphoserine phosphatase: serB (F7D01_00270).

## Reaction sequence 10
(1) Chorismate <=> Prephenate (R01715, EC 5.4.99.5). Catalysed by chorismate mutase: F7D01_11665.
(2) Prephenate => Phenylpyruvate. Prephenate <=> Phenylpyruvate + H2O + CO2 (R01373, EC 4.2.1.51). Catalysed by prephenate dehydratase: F7D01_08415.
(3) Phenylpyruvate => L-Phenylalanine. L-Phenylalanine + 2-Oxoglutarate <=> Phenylpyruvate + L-Glutamate (R00694, EC 2.6.1.57, 2.6.1.9). Catalysed by histidinol-phosphate aminotransferase: F7D01_09935; aromatic-amino-acid transaminase: F7D01_10650.

## Reaction sequence 11
(1) L-Glutamate => L-Glutamyl 5-phosphate. ATP + L-Glutamate <=> ADP + L-Glutamyl 5-phosphate (R00239, EC 2.7.2.11). Catalysed by glutamate 5-kinase: proB (F7D01_00690), F7D01_02885.
(2) L-Glutamyl 5-phosphate => L-Glutamate 5-semialdehyde. L-Glutamate 5-semialdehyde + Orthophosphate + NADP+ <=> L-Glutamyl 5-phosphate + NADPH + H+ (R03313, EC 1.2.1.41). Catalysed by glutamate-5-semialdehyde dehydrogenase: F7D01_00700.
(3) L-Glutamate 5-semialdehyde => (S)-1-Pyrroline-5-carboxylate. L-Glutamate 5-semialdehyde <=> (S)-1-Pyrroline-5-carboxylate + H2O (R03314). Non-enzymatic.
(4) (S)-1-Pyrroline-5-carboxylate => L-Proline. L-Proline + NADP+ <=> (S)-1-Pyrroline-5-carboxylate + NADPH + H+ (R01251, EC 1.5.1.2). Catalysed by pyrroline-5-carboxylate reductase: F7D01_00695.

## Reaction sequence 12
(1) Carbamoyl phosphate + L-Ornithine => L-Citrulline. Carbamoyl phosphate + L-Ornithine <=> Orthophosphate + L-Citrulline (R01398, EC 2.1.3.3). Catalysed by ornithine carbamoyltransferase: argF (F7D01_07230).
(2) L-Citrulline + L-Aspartate => N-(L-Arginino)succinate. ATP + L-Citrulline + L-Aspartate <=> AMP + Diphosphate + N-(L-Arginino)succinate (R01954, EC 6.3.4.5). Catalysed by argininosuccinate synthase: F7D01_01180.
(3) N-(L-Arginino)succinate => L-Arginine + Fumarate. N-(L-Arginino)succinate <=> Fumarate + L-Arginine (R01086, EC 4.3.2.1). Catalysed by argininosuccinate lyase: argH (F7D01_02740).

## Reaction sequence 13
(1) L-Serine => O-Acetyl-L-serine. L-Serine + Acetyl-CoA <=> O-Acetyl-L-serine + CoA (R00586, EC 2.3.1.30). Catalysed by serine O-acetyltransferase: F7D01_02145.
(2) O-Acetyl-L-serine + Hydrogen sulfide => L-Cysteine. O-Acetyl-L-serine + Hydrogen sulfide <=> L-Cysteine + Acetate (R00897, EC 2.5.1.47). Catalysed by cysteine synthase: F7D01_03010, cysK (F7D01_14900).

## Reaction sequence 14 (genes listed for only part of it)
(1) L-Aspartate => 4-Phospho-L-aspartate. Reaction R00480 (F7D01_09175), as in step 1 of reaction sequence 2.
(2) 4-Phospho-L-aspartate => L-Aspartate 4-semialdehyde. Reaction R02291 (F7D01_00835), as in step 2 of reaction sequence 2.
(3) L-Aspartate 4-semialdehyde => L-Homoserine. Reaction R01773 (F7D01_07105), as in step 3 of reaction sequence 6. Alternatively: Reaction R01775 (F7D01_07105), as in step 3 of reaction sequence 6.
(4) L-Homoserine => O-Succinyl-L-homoserine. Succinyl-CoA + L-Homoserine <=> CoA + O-Succinyl-L-homoserine (R01777, EC 2.3.1.46). Catalysed by homoserine O-acetyltransferase/O-succinyltransferase: F7D01_09940.
(5) O-Succinyl-L-homoserine => L-Cystathionine. Reaction R03260.
(6) From the product of step 3: L-Homoserine => O-Phospho-L-homoserine. Reaction R01771 (thrB), as in step 4 of reaction sequence 6.
(7) O-Phospho-L-homoserine => L-Cystathionine. Reaction R13363.
(8) L-Cystathionine => L-Homocysteine. L-Cystathionine + H2O <=> L-Homocysteine + Ammonia + Pyruvate (R01286, EC 4.4.1.13). Catalysed by cysteine-S-conjugate beta-lyase: metC (F7D01_02845).
(9) L-Homocysteine => L-Methionine. 5-Methyltetrahydrofolate + L-Homocysteine <=> Tetrahydrofolate + L-Methionine (R00946, EC 2.1.1.13). Catalysed by 5-methyltetrahydrofolate--homocysteine methyltransferase: metH (F7D01_09555).

## Reaction sequence 15 (genes listed for only part of it)
(1) Phosphoenolpyruvate + D-Erythrose 4-phosphate => 2-Dehydro-3-deoxy-D-arabino-heptonate 7-phosphate. Phosphoenolpyruvate + D-Erythrose 4-phosphate + H2O <=> 2-Dehydro-3-deoxy-D-arabino-heptonate 7-phosphate + Orthophosphate (R01826, EC 2.5.1.54). Catalysed by 3-deoxy-7-phosphoheptulonate synthase: F7D01_01740.
(2) 2-Dehydro-3-deoxy-D-arabino-heptonate 7-phosphate => 3-Dehydroquinate. Reaction R03083.
(3) 3-Dehydroquinate => 3-Dehydroshikimate. 3-Dehydroquinate <=> 3-Dehydroshikimate + H2O (R03084, EC 4.2.1.10). Catalysed by 3-dehydroquinate dehydratase II: F7D01_11580.
(4) 3-Dehydroshikimate => Shikimate. Shikimate + NADP+ <=> 3-Dehydroshikimate + NADPH + H+ (R02413, EC 1.1.1.25). Catalysed by shikimate dehydrogenase: F7D01_06520.
(5) Shikimate => Shikimate 3-phosphate. ATP + Shikimate <=> ADP + Shikimate 3-phosphate (R02412, EC 2.7.1.71). Catalysed by shikimate kinase: F7D01_13370.
(6) Shikimate 3-phosphate => 5-O-(1-Carboxyvinyl)-3-phosphoshikimate. Phosphoenolpyruvate + Shikimate 3-phosphate <=> Orthophosphate + 5-O-(1-Carboxyvinyl)-3-phosphoshikimate (R03460, EC 2.5.1.19). Catalysed by 3-phosphoshikimate 1-carboxyvinyltransferase: aroA (F7D01_00900).
(7) 5-O-(1-Carboxyvinyl)-3-phosphoshikimate => Chorismate. 5-O-(1-Carboxyvinyl)-3-phosphoshikimate <=> Chorismate + Orthophosphate (R01714, EC 4.2.3.5). Catalysed by chorismate synthase: aroC (F7D01_08340).

## Reaction sequence 16 (genes listed for only part of it)
(1) Pyruvate => (R)-2-Methylmalate. Reaction R07399.
(2) (R)-2-Methylmalate => 2-Methylmaleate. (R)-2-Methylmalate <=> 2-Methylmaleate + H2O (R03896, EC 4.2.1.35). Catalysed by 3-isopropylmalate/(R)-2-methylmalate dehydratase large subunit: leuC (F7D01_04400); 3-isopropylmalate/(R)-2-methylmalate dehydratase small subunit: leuD (F7D01_04410).
(3) 2-Methylmaleate => D-erythro-3-Methylmalate. 2-Methylmaleate + H2O <=> D-erythro-3-Methylmalate (R03898, EC 4.2.1.35). Catalysed by 3-isopropylmalate/(R)-2-methylmalate dehydratase large subunit: leuC; 3-isopropylmalate/(R)-2-methylmalate dehydratase small subunit: leuD.
(4) D-erythro-3-Methylmalate => 2-Oxobutanoate. 2-Oxobutanoate + CO2 + NADH + H+ <=> D-erythro-3-Methylmalate + NAD+ (R00994, EC 1.1.1.85). Catalysed by 3-isopropylmalate dehydrogenase: leuB (F7D01_01575).

## Reaction sequence 17 (genes listed for only part of it)
(1) Oxaloacetate + Acetyl-CoA => Citrate. Citrate + CoA <=> Acetyl-CoA + H2O + Oxaloacetate (R00351, EC 2.3.3.1). Catalysed by citrate synthase: F7D01_14330.
(2) Citrate => Isocitrate. Reaction R01325 then R01900 or R01324.
(3) Isocitrate => 2-Oxoglutarate. Isocitrate + NADP+ <=> Oxalosuccinate + NADPH + H+ (R01899, EC 1.1.1.42). Catalysed by isocitrate dehydrogenase: F7D01_01080. Then: Oxalosuccinate <=> 2-Oxoglutarate + CO2 (R00268, EC 1.1.1.42). Catalysed by isocitrate dehydrogenase: F7D01_01080. Alternatively: Isocitrate + NADP+ <=> 2-Oxoglutarate + CO2 + NADPH + H+ (R00267, EC 1.1.1.42). Catalysed by isocitrate dehydrogenase: F7D01_01080.

## Further reactions
  L-Threonine => 2-Oxobutanoate. L-Threonine <=> 2-Oxobutanoate + Ammonia (R00996, EC 4.3.1.19). Catalysed by threonine dehydratase: F7D01_03130.
  L-Methionine => S-Adenosyl-L-methionine. Orthophosphate + Diphosphate + S-Adenosyl-L-methionine <=> ATP + L-Methionine + H2O (R00177, EC 2.5.1.6). Catalysed by S-adenosylmethionine synthetase: F7D01_08940.
  D-Fructose 6-phosphate <=> D-Fructose 1,6-bisphosphate. ATP + D-Fructose 6-phosphate <=> ADP + D-Fructose 1,6-bisphosphate (R00756, EC 2.7.1.11). Catalysed by 6-phosphofructokinase 2: F7D01_12510.
  D-Fructose 1,6-bisphosphate <=> D-Glyceraldehyde 3-phosphate. D-Fructose 1,6-bisphosphate <=> Glycerone phosphate + D-Glyceraldehyde 3-phosphate (R01068, EC 4.1.2.13). Catalysed by fructose-bisphosphate aldolase, class I: F7D01_12595, F7D01_13970.
  3-(4-Hydroxyphenyl)pyruvate => L-Tyrosine. L-Tyrosine + 2-Oxoglutarate <=> 3-(4-Hydroxyphenyl)pyruvate + L-Glutamate (R00734, EC 2.6.1.57, 2.6.1.9). Catalysed by histidinol-phosphate aminotransferase: F7D01_09935; aromatic-amino-acid transaminase: F7D01_10650.
  Prephenate => L-Arogenate. Oxaloacetate + L-Arogenate <=> L-Aspartate + Prephenate (R01731, EC 2.6.1.57). Catalysed by aromatic-amino-acid transaminase: F7D01_10650.
  L-Arogenate => L-Phenylalanine. L-Arogenate <=> L-Phenylalanine + H2O + CO2 (R00691, EC 4.2.1.51). Catalysed by prephenate dehydratase: F7D01_08415.
  D-Ribose 5-phosphate => 5-Phospho-alpha-D-ribose 1-diphosphate. ATP + D-Ribose 5-phosphate <=> AMP + 5-Phospho-alpha-D-ribose 1-diphosphate (R01049, EC 2.7.6.1). Catalysed by ribose-phosphate pyrophosphokinase: prs (F7D01_07125), prs (F7D01_12630).
  3-Methyl-2-oxobutanoic acid => alpha-Isopropylmalate. alpha-Isopropylmalate + CoA <=> Acetyl-CoA + 3-Methyl-2-oxobutanoic acid + H2O (R01213, EC 2.3.3.13). Catalysed by 2-isopropylmalate synthase: leuA (F7D01_00310).
  alpha-Isopropylmalate => (2R,3S)-3-Isopropylmalate. (2R,3S)-3-Isopropylmalate <=> alpha-Isopropylmalate (R10170, EC 4.2.1.33). Catalysed by 3-isopropylmalate/(R)-2-methylmalate dehydratase large subunit: leuC; 3-isopropylmalate/(R)-2-methylmalate dehydratase small subunit: leuD.
  (2R,3S)-3-Isopropylmalate => 4-Methyl-2-oxopentanoate. (2R,3S)-3-Isopropylmalate + NAD+ <=> 4-Methyl-2-oxopentanoate + CO2 + NADH + H+ (R10052, EC 1.1.1.85). Catalysed by 3-isopropylmalate dehydrogenase: leuB.
  L-Glutamate => L-Glutamine. ATP + L-Glutamate + Ammonia <=> ADP + Orthophosphate + L-Glutamine (R00253, EC 6.3.1.2). Catalysed by glutamine synthetase: glnA (F7D01_03080).
  L-Glutamine => L-Glutamate. 2 L-Glutamate + NADP+ <=> L-Glutamine + 2-Oxoglutarate + NADPH + H+ (R00114, EC 1.4.1.13). Catalysed by glutamate synthase (NADPH) large chain: gltB (F7D01_05840); glutamate synthase (NADPH) small chain: gltD (F7D01_05845).
  L-Threonine <=> Glycine. L-Threonine <=> Glycine + Acetaldehyde (R00751, EC 4.1.2.48). Catalysed by threonine aldolase: F7D01_06965.
  Glycine <=> L-Serine. 5,10-Methylenetetrahydrofolate + Glycine + H2O <=> Tetrahydrofolate + L-Serine (R00945, EC 2.1.2.1). Catalysed by glycine hydroxymethyltransferase: F7D01_00175.
  L-Serine => Pyruvate. L-Serine <=> Pyruvate + Ammonia (R00220, EC 4.3.1.19). Catalysed by threonine dehydratase: F7D01_03130.
  (S)-1-Pyrroline-5-carboxylate => L-Proline. L-Proline + NAD+ <=> (S)-1-Pyrroline-5-carboxylate + NADH + H+ (R01248, EC 1.5.1.2). Catalysed by pyrroline-5-carboxylate reductase: F7D01_00695.
  O-Phospho-L-serine => L-Cysteine. O-Phospho-L-serine + Hydrogen sulfide <=> L-Cysteine + Orthophosphate (R07274, EC 2.5.1.47). Catalysed by cysteine synthase: F7D01_03010, cysK.
  L-Phenylalanine => L-Tyrosine. Tetrahydrobiopterin + L-Phenylalanine + Oxygen <=> Dihydrobiopterin + L-Tyrosine + H2O (R01795, EC 1.14.16.1). Catalysed by phenylalanine-4-hydroxylase: F7D01_05785.
  L-Histidinol => L-Histidine. L-Histidinol + 2 NAD+ + H2O <=> L-Histidine + 2 NADH + 2 H+ (R01158, EC 1.1.1.23). Catalysed by histidinol dehydrogenase: hisD.
  L-Leucine <=> 4-Methyl-2-oxopentanoate. L-Leucine + 2-Oxoglutarate <=> 4-Methyl-2-oxopentanoate + L-Glutamate (R01090, EC 2.6.1.42). Catalysed by branched-chain amino acid aminotransferase: F7D01_01620.

Name of this pathway: Biosynthesis of amino acids - Erythrobacter sp. 3-20A1M
KEGG pathway eryz01230
Class: Pathway map

This map presents a modular architecture of the biosynthesis pathways of twenty amino acids, which may be viewed as consisting of the core part and its extensions. The core part is the KEGG module for conversion of three-carbon compounds from glyceraldehyde-3P to pyruvate, together with the pathways around serine and glycine. This KEGG module is the most conserved one in the KEGG MODULE database and is found in almost all the completely sequenced genomes. The extensions are the pathways containing the reaction modules RM001, RM033, RM032, and RM002 for biosynthesis of branched-chain amino acids (left) and basic amino acids (bottom), and the pathways for biosynthesis of histidine and aromatic amino acids (top right). It is interesting to note that the so-called essential amino acids that cannot be synthesized in human and other organisms generally appear in these extensions. Furthermore, the bottom extension of basic amino acids appears to be most divergent containing multiple pathways for lysine biosynthesis and multiple gene sets for arginine biosynthesis.

## Modules complete in this genome
  Valine/isoleucine biosynthesis, pyruvate => valine / 2-oxobutanoate => isoleucine (M00019)
  Serine biosynthesis, glycerate-3P => serine (M00020)
  Cysteine biosynthesis, serine => cysteine (M00021)
  Tryptophan biosynthesis, chorismate => tryptophan (M00023)
  Phenylalanine biosynthesis, chorismate => phenylpyruvate => phenylalanine (M00024)
  Histidine biosynthesis, PRPP => histidine (M00026)
  Ornithine biosynthesis, glutamate => ornithine (M00028)
  Glycolysis, core module involving three-carbon compounds (M00002)
  PRPP biosynthesis, ribose-5P => PRPP (M00005)
  Pentose phosphate pathway, non-oxidative phase, fructose-6P => ribose-5P (M00007)
  Proline biosynthesis, glutamate => proline (M00015)
  Lysine biosynthesis, succinyl-DAP pathway, aspartate => lysine (M00016)
  Threonine biosynthesis, aspartate => homoserine => threonine (M00018)
  Isoleucine biosynthesis, threonine => 2-oxobutanoate => isoleucine (M00570)
  Leucine biosynthesis, 2-oxoisovalerate => 2-oxoisocaproate (M00432)
  Arginine biosynthesis, ornithine => arginine (M00844)
